pyruvate fermentation to acetate and lactate I in an organism or community that the file does not name
Subsystem of creole_kbase (oquinterol/GEMs-Phureja-Creole), a genome-scale metabolic model of an organism or community that the file does not name. It holds 3 reactions.
The model file names no subsystems; reactions are grouped by the subsystem or pathway that their identifiers have in BiGG, VMH, KEGG or MetaCyc, so a group may be only a fragment of its pathway.

- NAD + CoA + Pyruvate <-> NADH + CO2 + Acetyl-CoA in the d0. pyruvate:NAD+ 2-oxidoreductase (CoA-acetylating) (EC 2.3.1.12, 1.2.1.-, 1.2.4.1, 1.8.1.4), no gene assigned.
- NAD + CoA + Pyruvate <-> NADH + CO2 + Acetyl-CoA in the m0. pyruvate:NAD+ 2-oxidoreductase (CoA-acetylating) (EC 2.3.1.12, 1.2.1.-, 1.2.4.1, 1.8.1.4), no gene assigned.
- NAD + CoA + Pyruvate <-> NADH + CO2 + Acetyl-CoA in the n0. pyruvate:NAD+ 2-oxidoreductase (CoA-acetylating) (EC 2.3.1.12, 1.2.1.-, 1.2.4.1, 1.8.1.4), no gene assigned.